One subsystem of Gut microbiome atlas model msp_1603c, a genome-scale metabolic model of Atopobium parvulum 2 (metagenomic species pangenome msp_1603c): 4 reactions.
The model file names no subsystems; reactions are grouped by the subsystem or pathway that their identifiers have in BiGG, VMH, KEGG or MetaCyc, so a group may be only a fragment of its pathway.

reaction | equation | compartment | EC | gene rule | PMID
Taurocholate amidohydrolase | H2O + Taurocholate <=> Taurine + Cholate | cytosol | 3.5.1.24 | - | -
chenodeoxycholoyltaurine amidohydrolase | H2O + Taurochenodeoxycholate <=> Taurine + Chenodiol | cytosol | 3.5.1.24, 3.5.1.74 | - | -
Glycochenodeoxycholate amidohydrolase | H2O + Glycochenodeoxycholate <=> Glycine + Chenodiol | cytosol | 3.5.1.24 | - | -
Glycocholate amidohydrolase | H2O + Glycocholate <=> Glycine + Cholate | cytosol | 3.5.1.24 | - | -

Subsystem: Primary bile acid biosynthesis